One subsystem of EMBL GEMs Bradyrhizobium elkanii USDA 76, a genome-scale metabolic model of Bradyrhizobium elkanii USDA 76: 8 reactions and 9 genes.
The model file names no subsystems; reactions are grouped by the subsystem or pathway that their identifiers have in BiGG, VMH, KEGG or MetaCyc, so a group may be only a fragment of its pathway.

- 2 Fe3+ [extracellular space] + Ubiquinol [cytosol] → 2 Fe2+ [extracellular space] + 2 H+ [extracellular space] + Ubiquinone [cytosol]. Quinon:iron(III) oxidoreductase, no gene assigned.
- FADH2 + 2 NAD+ + Ferredoxin (reduced form 4:2) ⇌ FAD + 2 NADH + Ferredoxin (oxidized form 4:2) in the cytosol. NAD:FAD oxidoreductase, encoded by (JEY66_RS34155 [WP_016840023_1] and JEY66_RS35755 [WP_016848186_1]) or (JEY66_RS35755 [WP_016848186_1] and JEY66_RS33970 [WP_026192380_1]).
- 3 H+ [cytosol] + NADH [cytosol] + Ubiquinone [cytosol] → NAD+ [cytosol] + 2 H+ [extracellular space] + Ubiquinol [cytosol]. NADH dehydrogenase, encoded by JEY66_RS14655 [WP_018272966_1].
- FADH2 + Ubiquinone → FAD + Ubiquinol in the cytosol. Succinate dehydrogenase cytochrome b, encoded by JEY66_RS29355 [WP_026192552_1].
- 4 H+ [cytosol] + 0.5 O2 [cytosol] + 2 Ferrocytochrome C [cytosol] → H2O [cytosol] + 2 H+ [periplasm] + 2 Ferricytochrome c [cytosol]. Cytochrome-c oxidase (2 protons translocated) periplasm (EC 1.9.3.1), no gene assigned.
- Ferrocytochrome c C42H53FeN8O6S2 + Ferricytochrome c ⇌ Ferricytochrome b + Ferrocytochrome C in the cytosol. Cytochrome b Cytochrome c electron transfer, encoded by JEY66_RS35710 [WP_016848196_1].
- Menaquinol 8 [cytosol] + 2 Ferricytochrome b [cytosol] → Menaquinone 8 [cytosol] + 2 H+ [periplasm] + 2 Ferrocytochrome c C42H53FeN8O6S2 [cytosol]. Cytochrome b Menaquinone oxidoreductase, no gene assigned.
- 2 H+ [cytosol] + H2 [cytosol] + Menaquinone 8 [cytosol] → Menaquinol 8 [cytosol] + 2 H+ [extracellular space]. Hydrogenase (menaquinone8: 2 protons), encoded by cybH [WP_016846839_1] and JEY66_RS36020 [WP_026192293_1] and JEY66_RS36015 [WP_026192294_1].

Subsystem: Energy Metabolism